KBase model GCF_000325745.1, a genome-scale metabolic model of Liberibacter crescens BT-1: subsystems with one or two reactions
The model file names no subsystems; reactions are grouped by the subsystem or pathway that their identifiers have in BiGG, VMH, KEGG or MetaCyc, so a group may be only a fragment of its pathway.

superpathway of (Kdo)2-lipid A biosynthesis
- D-Arabinose5-phosphate <-> D-Ribulose5-phosphate in the cytosol. D-arabinose-5-phosphate aldose-ketose-isomerase (EC 5.3.1.13), encoded by B488_RS02810.

(aminomethyl)phosphonate degradation
- H2O + PPi -> 2 Phosphate + H+ in the cytosol. diphosphate phosphohydrolase (EC 3.6.1.1), encoded by B488_RS04950.

Tryptophan metabolism
- O2 + L-Tryptophan -> H2O + CO2 + Indole-3-acetamide in the cytosol. L-Tryptophan:oxygen 2-oxidoreductase(decarboxylating) (EC 1.13.12.3), encoded by B488_RS01960.
- H2O + Indole-3-acetamide -> NH3 + Indoleacetate in the cytosol. Indole-3-acetamide amidohydrolase (EC 3.5.1.4), encoded by B488_RS01965.

Cysteine Metabolism
- H2S2O3 + O-Acetyl-L-serine + trdrd -> Acetate + H+ + Sulfite + L-Cysteine + trdox in the cytosol. O3-acetyl-L-serine:thiosulfate 2-amino-2-carboxyethyltransferase (reducing, L-cysteine-forming) (EC 2.5.1.47, 2.5.1.49), encoded by B488_RS02875.

Polycyclic aromatic hydrocarbon degradation
- NADH + O2 + 2 H+ + 1-Hydroxy-2-naphthoate -> H2O + NAD + CO2 + 1,2-Naphthalenediol in the cytosol. 1-hydroxy-2-naphthoate,NADH:oxygen oxidoreductase (2-hydroxylating, decarboxylating) (EC 1.14.13.1, 1.14.13.135), encoded by B488_RS04220.

Transport, Vacuolar
- H2O [cytosol] -> H2O [extracellular space]. H2Ot5, no gene assigned.

Inositol phosphate metabolism
- H2O + Inositol 1-phosphate -> Phosphate + L-Inositol in the cytosol. 1D-myo-Inositol 1-phosphate phosphohydrolase (EC 3.1.3.25), encoded by B488_RS04120.
- H2O + Inositol 4-phosphate -> Phosphate + L-Inositol in the cytosol. 1D-myo-Inositol 4-phosphate phosphohydrolase (EC 3.1.3.25), encoded by B488_RS04120.

Purine and Pyrimidine Biosynthesis
- S-Dihydroorotate + Menaquinone 8 -> Orotate + Menaquinol 8 in the cytosol. dihydroorotic acid (menaquinone-8) (EC 1.3.3.1), encoded by B488_RS00740.

superpathway of phospholipid biosynthesis I (bacteria)
- Glycerol-3-phosphate + strcoa -> CoA + 1-octadecanoyl-sn-glycerol 3-phosphate in the cytosol. acyl-CoA:sn-glycerol-3-phosphate 1-O-acyltransferase (EC 2.3.1.15), encoded by B488_RS01800 and B488_RS04590.

Carbon fixation in photosynthetic organisms
- Sedoheptulose 1,7-bisphosphate <-> Glycerone-phosphate + D-Erythrose4-phosphate in the cytosol. Sedoheptulose 1,7-bisphosphate D-glyceraldehyde-3-phosphate-lyase (EC 4.1.2.-, 4.1.2.13), encoded by B488_RS05920.
- D-fructose-6-phosphate + Glyceraldehyde3-phosphate -> D-Xylulose5-phosphate + D-Erythrose4-phosphate in the cytosol. D-Fructose 6-phosphate:D-glyceraldehyde-3-phosphate glycolaldehyde transferase (EC 2.2.1.1), no gene assigned.

Peptidoglycan Metabolism
- ATP + NH3 + Undecaprenyl-diphospho-N-acetylmuramoyl-(N-acetylglucosamine)-L-alanyl-D-glutamyl-L-lysyl-D-alanyl-D-alanine -> ADP + Phosphate + H+ + Undecaprenyl-diphospho-N-acetylmuramoyl-(N-acetylglucosamine)-L-alanyl-D-glutaminyl-L-lysyl-D-alanyl-D-alanine in the cytosol. Undecaprenyl-diphospho-N-acetylmuramoyl-(N-acetylglucosamine)- (EC 6.3.1.2), encoded by B488_RS01870.

Pentose and glucuronate interconversions
- UTP + Glucose-1-phosphate <-> PPi + UDP-glucose in the cytosol. UTP:alpha-D-glucose-1-phosphate uridylyltransferase (EC 2.7.7.9), encoded by B488_RS01070.

1,3-propanediol biosynthesis (engineered)
- D-Glucose [extracellular space] + H+ [extracellular space] <-> D-Glucose [cytosol] + H+ [cytosol]. D-glucose transport in via proton symport, encoded by B488_RS02725.

superoxide radicals degradation
- 2 H+ + 2 O2- -> O2 + H2O2 in the cytosol. Superoxide:superoxide oxidoreductase (EC 1.15.1.1), encoded by B488_RS01450.

superpathway of chorismate metabolism
- H2O + GTP -> Formate + H+ + 7,8-Dihydroneopterin 3'-triphosphate in the cytosol. GTP 7,8-8,9-dihydrolase (EC 3.5.4.16), encoded by B488_RS05065.
- 1-4-Dihydroxy-2-naphthoate + Farnesylfarnesylgeraniol -> CO2 + PPi + 2-Demethylmenaquinol 8 in the cytosol. 1,4-dihydroxy-2-naphthoate octaprenyltransferase (EC 2.5.1.74), no gene assigned.

choline-O-sulfate degradation
- H2O + Choline sulfate -> Sulfate + H+ + Choline in the cytosol. Choline sulfate sulfohydrolase (EC 3.1.6.6), encoded by B488_RS01690.

Methane metabolism
- D-fructose-1,6-bisphosphate <-> Glycerone-phosphate + Glyceraldehyde3-phosphate in the cytosol. D-fructose-1,6-bisphosphate D-glyceraldehyde-3-phosphate-lyase (glycerone-phosphate-forming) (EC 4.1.2.13), encoded by B488_RS05920.

Nitrogen metabolism
- H+ + H2CO3 <-> H2O + CO2 in the cytosol. carbonate hydro-lyase (carbon-dioxide-forming) (EC 4.2.1.1), encoded by B488_RS06005.

Galactose metabolism
- UDP-glucose <-> UDP-galactose in the cytosol. UDPglucose 4-epimerase (EC 5.1.3.2), encoded by B488_RS01610.

Citric Acid Cycle
- Fumarate + Menaquinol 8 <-> Succinate + Menaquinone 8 in the cytosol. fumarate reductase (EC 1.3.99.1), encoded by B488_RS03620 or (B488_RS03625 and B488_RS03630) or (B488_RS03615 and B488_RS03620).
- Fumarate + 2-Demethylmenaquinol 8 <-> Succinate + 2-Demethylmenaquinone 8 in the cytosol. fumarate reductase (EC 1.3.99.1), encoded by B488_RS03620 or (B488_RS03625 and B488_RS03630) or (B488_RS03615 and B488_RS03620).

Dioxin degradation
- NADH + O2 + 2 H+ + SALC -> H2O + NAD + CO2 + Catechol in the cytosol. salicylate,NADH:oxygen oxidoreductase (1-hydroxylating, decarboxylating) (EC 1.14.13.1), encoded by B488_RS04220.

Oxidoreduction of electron transfer metabolites
- NADH [cytosol] + 4.5 H+ [cytosol] + Ubiquinone-8 [cytosol] <-> NAD [cytosol] + 3.5 H+ [extracellular space] + Ubiquinol-8 [cytosol]. NADH dehydrogenase (ubiquinone-8 & 3.5 protons) (EC 1.6.5.3), encoded by B488_RS01290 and B488_RS01300 and B488_RS01320 and B488_RS01305 and B488_RS01335 and B488_RS01325 and B488_RS01345 and B488_RS01285 and B488_RS01350 and B488_RS01315 and B488_RS01295 and B488_RS01330 and B488_RS01310.

rubber biosynthesis
- Isopentenyldiphosphate + Farnesyldiphosphate -> PPi + H+ + trans,trans,cis-Geranylgeranyl diphosphate in the cytosol. Farnesyl diphosphate:Isopentenyl diphosphate farnesyl cistransferase (EC 2.5.1.-), encoded by B488_RS00220.

ATP biosynthesis
- ADP [cytosol] + Phosphate [cytosol] + 4 H+ [extracellular space] <-> H2O [cytosol] + ATP [cytosol] + 3 H+ [cytosol]. F(1)-ATPase (EC 3.6.3.14, 7.1.2.2), encoded by B488_RS05735 and B488_RS05730 and B488_RS05720.

aerobic respiration I (cytochrome c)
- Succinate + Ubiquinone-8 <-> Fumarate + Ubiquinol-8 in the cytosol. fumarate reductase complex (i.e. FRD, involved in anaerobic respiration, repressed in aerobic respiration) (EC 1.3.5.1, 1.3.99.1), encoded by B488_RS03620 or (B488_RS03625 and B488_RS03630) or (B488_RS03615 and B488_RS03620).

Methionine and cysteine metabolism
- Succinate + H+ + Cystathionine <-> L-Cysteine + O-Succinyl-L-homoserine in the cytosol. O-Succinyl-L-homoserine succinate-lyase (adding cysteine) (EC 2.5.1.48), encoded by B488_RS00315.

Carbon fixation pathways in prokaryotes
- Fumarate + FADH2 -> FAD + Succinate + H+ in the cytosol. Succinate:(acceptor) oxidoreductase (EC 1.3.99.1), encoded by B488_RS03630 or B488_RS03625 or (B488_RS03615 and B488_RS03620).

Glycerolipid metabolism
- NAD + Glycerol <-> NADH + H+ + D-Glyceraldehyde in the cytosol. Glycerol:NAD+ oxidoreductase (EC 1.1.1.-, 1.1.1.1, 1.1.1.21), encoded by B488_RS06535 and B488_RS04680.
- H2O + NAD + D-Glyceraldehyde -> NADH + 2 H+ + Glycerate in the cytosol. D-Glyceraldehyde:NAD+ oxidoreductase (EC 1.2.1.3), encoded by B488_RS04015.

superpathway of cytosolic glycolysis (plants), pyruvate dehydrogenase and TCA cycle
- NAD + CoA + 2-Oxoglutarate <-> NADH + CO2 + Succinyl-CoA in the cytosol. 2-Oxoglutarate dehydrogenase complex (EC 1.2.1.M9, 1.2.4.2, 1.8.1.4), encoded by B488_RS03585 or B488_RS03575 or B488_RS03580.

Nucleotide Metabolism
- AMP + Triphosphate <-> ADP + PPi in the cytosol. adenylate kinase (Inorganic triphosphate), encoded by B488_RS02105.

Aminobenzoate degradation
- H2O + 4-Nitrophenyl phosphate -> Phosphate + PNP in the cytosol. 4-Nitrophenyl phosphate phosphohydrolase (EC 3.1.3.1, 3.1.3.2, 3.1.3.41), encoded by B488_RS06810 and B488_RS06815 and B488_RS06820.

superpathway of histidine, purine, and pyrimidine biosynthesis
- S-Dihydroorotate + Ubiquinone-8 -> Orotate + Ubiquinol-8 in the cytosol. (S)-dihydroorotate:quinone oxidoreductase (EC 1.3.3.1, 1.3.5.2), encoded by B488_RS00740.

Transport, Outer Membrane Porin
- K+ [extracellular space] <-> K+ [cytosol]. Potassium uptake (EC 1.A.1.-.-), encoded by B488_RS05755.

pentose phosphate pathway (oxidative branch) I
- NADP + D-glucose-6-phosphate <-> NADPH + H+ + 6-phospho-D-glucono-1-5-lactone in the cytosol. D-glucose-6-phosphate:NADP+ 1-oxidoreductase (EC 1.1.1.363, 1.1.1.49), encoded by B488_RS01925.

Phenylalanine metabolism
- 2-Oxoglutarate + L-Phenylalanine <-> L-Glutamate + Phenylpyruvate in the cytosol. L-Phenylalanine:2-oxoglutarate aminotransferase (EC 2.6.1.1, 2.6.1.5, 2.6.1.57), encoded by B488_RS05475.

Caffeine metabolism
- H2O + NADP + Formaldehyde + XAN -> NADPH + O2 + H+ + 3-Methylxanthine in the cytosol. rxn07758 (EC 1.13.12.-), no gene assigned.
- H2O + NADP + Formaldehyde + 3-Methylxanthine -> NADPH + O2 + H+ + Theophylline in the cytosol. rxn07764 (EC 1.13.12.-), no gene assigned.

Toluene degradation
- H2O + NADP + p-Hydroxybenzaldehyde -> NADPH + 2 H+ + 4-Hydroxybenzoate in the cytosol. 4-Hydroxybenzaldehyde:NADP+ oxidoreductase (EC 1.2.1.7), no gene assigned.

Fatty acid synthesis
- 15 NADPH + Acetyl-CoA + 22 H+ + 8 Malonyl-CoA -> 7 H2O + 15 NADP + 9 CoA + 8 CO2 + octadecenoate in the cytosol. b-ketoacyl synthetase (n-C18:1), no gene assigned.

formaldehyde assimilation I (serine pathway)
- H2O + 5-10-Methylenetetrahydrofolate -> Formaldehyde + Tetrahydrofolate in the cytosol. formaldehyde thf binding, no gene assigned.

Lipid A-core biosynthesis (E. coli K-12)
- 3 H+ + kdo2-lipid a + ADP-L-glycero-D-manno-heptose -> ADP + heptosyl-kdo2-lipidA in the cytosol. heptosyltransferase I (LPS core synthesis) (EC 2.4.-.-), no gene assigned.
- ADP-L-glycero-D-manno-heptose + heptosyl-kdo2-lipidA -> ADP + heptosyl-heptosyl-kdo2-lipidA in the cytosol. heptosyltransferase II (LPS core synthesis) (EC 2.-.-.-), no gene assigned.

Valine, leucine, and isoleucine metabolism
- NAD + 2-Isopropylmalate -> NADH + CO2 + 4MOP in the cytosol. 3-isopropylmalate dehydrogenase, no gene assigned.
- NADH + H+ + Dimethylacryloyl-CoA -> NAD + Isovaleryl-CoA in the cytosol. acyl-CoA dehydrogenase (isovaleryl-CoA) (EC 1.3.99.10), no gene assigned.

Teichoic acid biosynthesis
- Isopentenyldiphosphate + all-trans-Hexaprenyl diphosphate -> PPi + H+ + all-trans-Heptaprenyl diphosphate in the cytosol. trans-hexaprenyltranstransferase (EC 2.5.1.-, 2.5.1.30), no gene assigned.

Transport, extracellular
- Ca2+ [extracellular space] + H+ [cytosol] -> Ca2+ [cytosol] + H+ [extracellular space]. calcium transport in/out via proton antiporter (EC 2.A.19.-.-), no gene assigned.

Threonine and Lysine Metabolism
- NADPH + NH3 + 2 H+ + tetrahydrodipicolinate -> NADP + meso-2,6-Diaminopimelate in the cytosol. diaminopimelate dehydrogenase, no gene assigned.

L-isoleucine degradation I
- NAD + CoA + 3MOP -> NADH + CO2 + 2-Methylbutyryl-CoA in the cytosol. (S)-3-methyl-2-oxopentanoate:NAD+ 2-oxidoreductase (CoA-methylbutanoylating) (EC 1.2.1.-, 1.2.1.25), no gene assigned.

Synthesis and degradation of ketone bodies
- H2O + Acetyl-CoA + Acetoacetyl-CoA -> CoA + H+ + HMG-CoA in the cytosol. acetyl-CoA:acetoacetyl-CoA C-acetyltransferase (thioester-hydrolysing, carboxymethyl-forming) (EC 2.3.3.10, 4.1.3.5), no gene assigned.

Fatty Acid Degradation
- 2 Acetyl-CoA -> CoA + Acetoacetyl-CoA in the cytosol. Acetyl-CoA:acetyl-CoA C-acetyltransferase (EC 2.3.1.9), no gene assigned.

Lipids
- 12 NADPH + Acetyl-CoA + 17 H+ + 6 Malonyl-CoA -> 5 H2O + 12 NADP + 7 CoA + 6 CO2 + Myristic acid in the cytosol. b-ketoacyl synthetase (n-C14:0), no gene assigned.

L-lysine biosynthesis I
- Pyruvate + L-Aspartate4-semialdehyde -> 2 H2O + H+ + Dihydrodipicolinate in the cytosol. L-Aspartate-4-semialdehyde hydro-lyase (adding pyruvate and cyclizing) (EC 4.2.1.52), no gene assigned.